aromatic biogenic amine degradation (bacteria) in an organism or community that the file does not name
Subsystem of 380_genome (pavan-kumar-s/community_modelling), a genome-scale metabolic model of an organism or community that the file does not name. It holds 44 reactions and 2 genes.

1. 2,5-dioxopentanoate:NADP+ 5-oxidoreductase, EC 1.2.1.3, 1.1.1.70
   H2O + NADP + 2,5-Dioxopentanoate ⇌ 2 H+ + 2-Oxoglutarate + NADPH  (cytosol)
   Genes: NODE_4_387117_386086
   KEGG R00264; MetaNetX MNXR106443

2. Acetaldehyde:NAD+ oxidoreductase, EC 1.2.1.3, 1.1.1.70
   H2O + NAD + Acetaldehyde → 2 H+ + NADH + Acetate  (cytosol)
   Genes: NODE_4_387117_386086
   KEGG R00710; MetaNetX MNXR95749

3. 3-aminopropanal:NAD+ oxidoreductase, EC 1.2.1.3, 1.1.1.70
   2 H+ + NADH + beta-Alanine ⇌ H2O + NAD + 3-Aminopropanal  (cytosol)
   Genes: NODE_4_387117_386086
   KEGG R00904; MetaNetX MNXR95748

4. D-Glyceraldehyde:NAD+ oxidoreductase, EC 1.2.1.3, 1.1.1.70
   H2O + NAD + D-Glyceraldehyde → 2 H+ + NADH + Glycerate  (cytosol)
   Genes: NODE_4_387117_386086
   KEGG R01752; MetaNetX MNXR100310

5. 4-Aminobutyraldehyde:NAD+ oxidoreductase, EC 1.2.1.3, 1.1.1.70
   H2O + NADP + 4-Aminobutanal → 2 H+ + NADPH + GABA  (cytosol)
   Genes: NODE_4_387117_386086
   KEGG R01986; MetaNetX MNXR94991

6. Tryptamine:oxygen oxidoreductase(deaminating)(flavin-containing), EC 1.4.3.4, 1.4.3.9
   H2O + O2 + Tryptamine → H2O2 + NH3 + Indoleacetaldehyde  (cytosol)
   Genes: NODE_3_81889_82989
   KEGG R02173; MetaNetX MNXR104952

7. Indole-3-acetaldehyde:NAD+ oxidoreductase, EC 1.2.1.3, 1.1.1.70
   H2O + NAD + Indoleacetaldehyde ⇌ 2 H+ + NADH + Indoleacetate  (cytosol)
   Genes: NODE_4_387117_386086
   KEGG R02678; MetaNetX MNXR95744

8. Tyramine:oxygen oxidoreductase(deaminating)(flavin-containing), EC 1.4.3.4, 1.4.3.9
   H2O + O2 + Tyramine → H2O2 + NH3 + 4-Hydroxyphenylacetaldehyde  (cytosol)
   Genes: NODE_3_81889_82989
   KEGG R02382; MetaNetX MNXR104996

9. Aminoacetone:oxygen oxidoreductase(deaminating)(flavin-containing), EC 1.4.3.4, 1.4.3.9
   H2O + O2 + Aminoacetone → H2O2 + NH3 + 2-Oxopropanal  (cytosol)
   Genes: NODE_3_81889_82989
   KEGG R02529; MetaNetX MNXR95149

10. ALDEHYDE DEHYDROGENASE, EC 1.2.1.3, 1.1.1.70
   H2O + NAD + 2-Oxopropanal → 2 H+ + Pyruvate + NADH  (cytosol)
   Genes: NODE_4_387117_386086

11. 4-[(1R)-2-Amino-1-hydroxyethyl]-1,2-benzenediol:oxygen oxidoreductase(deaminating)(flavin-containing), EC 1.4.3.4, 1.4.3.9
   H2O + O2 + Arterenol → H2O2 + NH3 + 3,4-Dihydroxymandelaldehyde  (cytosol)
   Genes: NODE_3_81889_82989
   KEGG R02532; MetaNetX MNXR94988

12. 3,4-Dihydroxymandelaldehyde:NAD+ oxidoreductase, EC 1.2.1.3, 1.1.1.70
   H2O + NAD + 3,4-Dihydroxymandelaldehyde ⇌ 2 H+ + NADH + Dihydroxymandelic acid  (cytosol)
   Genes: NODE_4_387117_386086
   KEGG R04882; MetaNetX MNXR109188

13. 4-aminobutanal:NAD+ 1-oxidoreductase, EC 1.2.1.3, 1.1.1.70
   H2O + NAD + 4-Aminobutanal → 2 H+ + NADH + GABA  (cytosol)
   Genes: NODE_4_387117_386086
   KEGG R02549; MetaNetX MNXR95191

14. Phenethylamine:oxygen oxidoreductase (deaminating), EC 1.4.3.4, 1.4.3.9
   H2O + O2 + Phenethylamine → H2O2 + NH3 + alpha-Tolualdehyde  (cytosol)
   Genes: NODE_3_81889_82989
   KEGG R02613; MetaNetX MNXR102461

15. 4-hydroxyphenylacetate,NADH:oxygen oxidoreductase (3-hydroxylating), EC 1.14.14.9, 1.14.13.3
   H+ + O2 + NADH + 4-Hydroxyphenylacetate → H2O + NAD + Homoprotocatechuate  (cytosol)
   MetaNetX MNXR95019

16. 3,4-Dihydroxyphenylacetaldehyde:NAD+ oxidoreductase, EC 1.2.1.3, 1.1.1.70
   H2O + NAD + Protocatechuatealdehyde ⇌ 2 H+ + NADH + Homoprotocatechuate  (cytosol)
   Genes: NODE_4_387117_386086
   KEGG R03300; MetaNetX MNXR94831

17. 5-Hydroxytryptamine:oxygen oxidoreductase(deaminating)(flavin-containing), EC 1.4.3.4, 1.4.3.9
   H2O + O2 + Serotonin → H2O2 + NH3 + 5-Hydroxyindoleacetaldehyde  (cytosol)
   Genes: NODE_3_81889_82989
   KEGG R02908; MetaNetX MNXR95082

18. 5-Hydroxyindoleacetaldehyde:NAD+ oxidoreductase, EC 1.2.1.3, 1.1.1.70
   H2O + NAD + 5-Hydroxyindoleacetaldehyde ⇌ 2 H+ + NADH + 5-Hydroxyindoleacetate  (cytosol)
   Genes: NODE_4_387117_386086
   KEGG R04903; MetaNetX MNXR109205

19. 4-[(1R)-1-Hydroxy-2-(methylamino)ethyl]-1,2-benzenediol:oxygen oxidoreductase(deaminating)(flavin-containing), EC 1.4.3.4, 1.4.3.9
   H2O + O2 + L-Adrenaline → H2O2 + Methanamine + 3,4-Dihydroxymandelaldehyde  (cytosol)
   Genes: NODE_3_81889_82989
   KEGG R02919; MetaNetX MNXR107825

20. 2-Propyn-1-al:NAD+ oxidoreductase, EC 1.2.1.3, 1.1.1.70
   H2O + NAD + 2-Propyn-1-al ⇌ 2 H+ + NADH + Propynoate  (cytosol)
   Genes: NODE_4_387117_386086
   KEGG R02940; MetaNetX MNXR107839

21. D-Glucuronolactone:NAD+ oxidoreductase, EC 1.2.1.3, 1.1.1.70
   2 H2O + NAD + Glucurone → 3 H+ + NADH + D-Glucarate  (cytosol)
   Genes: NODE_4_387117_386086
   KEGG R02957; MetaNetX MNXR95753

22. 4-Trimethylammoniobutanal:NAD+ 1-oxidoreductase, EC 1.2.1.3, 1.1.1.70
   H2O + NAD + 4-Trimethylammoniobutanal ⇌ 2 H+ + NADH + gamma-butyrobetaine  (cytosol)
   Genes: NODE_4_387117_386086
   KEGG R03283; MetaNetX MNXR108074

23. 3-Hydroxyphenylacetate,NADH:oxygen oxidoreductase (3-hydroxylating), EC 1.14.14.9, 1.14.13.3
   H+ + O2 + NADH + 3-Hydroxyphenylacetate → H2O + NAD + Homoprotocatechuate  (cytosol)
   KEGG R03299; MetaNetX MNXR94899

24. (S)-Methylmalonate semialdehyde:NAD+ oxidoreductase, EC 1.2.1.3, 1.1.1.70
   H2O + NAD + 3-Oxo-2-methylpropanoate ⇌ 2 H+ + NADH + Methylmalonate  (cytosol)
   Genes: NODE_4_387117_386086

25. N-Acetylputrescine:oxygen oxidoreductase(deaminating)(flavin-containing), EC 1.4.3.4, 1.4.3.9
   H2O + O2 + N-Acetylputrescine → H2O2 + NH3 + N4-Acetylaminobutanal  (cytosol)
   Genes: NODE_3_81889_82989
   KEGG R04025; MetaNetX MNXR95900

26. N4-Acetylaminobutanal:NAD+ oxidoreductase, EC 1.2.1.3, 1.1.1.70
   H2O + NAD + N4-Acetylaminobutanal ⇌ 2 H+ + NADH + 4-Acetamidobutanoate  (cytosol)
   Genes: NODE_4_387117_386086
   KEGG R05050; MetaNetX MNXR101805

27. Imidazole acetaldehyde:NAD+ oxidoreductase, EC 1.2.1.3, 1.1.1.70
   H2O + NAD + Imidazole acetaldehyde ⇌ 2 H+ + NADH + 4-Imidazoleacetate  (cytosol)
   Genes: NODE_4_387117_386086
   KEGG R04065; MetaNetX MNXR95745

28. 4-(2-Aminoethyl)-1,2-benzenediol:oxygen oxidoreductase(deaminating)(flavin-containing), EC 1.4.3.4, 1.4.3.9
   H2O + O2 + Dopamine → H2O2 + NH3 + Protocatechuatealdehyde  (cytosol)
   Genes: NODE_3_81889_82989
   KEGG R04300; MetaNetX MNXR94989

29. 3alpha,7alpha-Dihydroxy-5beta-cholestan-26-al:NAD+ oxidoreductase, EC 1.2.1.3, 1.1.1.70
   H2O + NAD + 3alpha,7alpha-Dihydroxy-5beta-cholestan-26-al ⇌ 2 H+ + NADH + 3alpha,7alpha-Dihydroxy-5beta-cholestanate  (cytosol)
   Genes: NODE_4_387117_386086
   KEGG R04506; MetaNetX MNXR108934

30. N-Methylhistamine:oxygen oxidoreductase (deaminating) (copper-containing), EC 1.4.3.4, 1.4.3.9
   H2O + O2 + 3-Methylhistamine → H2O2 + NH3 + Methylimidazoleacetaldehyde  (cytosol)
   Genes: NODE_3_81889_82989
   KEGG R04674; MetaNetX MNXR109037

31. 3-Methoxytyramine:oxygen oxidoreductase (deaminating) (copper-containing), EC 1.4.3.4, 1.4.3.9
   H2O + O2 + 3-Methoxytyramine → H2O2 + NH3 + 3-Methoxy-4-hydroxyphenylacetaldehyde  (cytosol)
   Genes: NODE_3_81889_82989
   KEGG R04890; MetaNetX MNXR94931

32. L-Normetanephrine:oxygen oxidoreductase (deaminating) (copper-containing), EC 1.4.3.4, 1.4.3.9
   H2O + O2 + L-Normetanephrine → H2O2 + NH3 + 3-Methoxy-4-hydroxyphenylglycolaldehyde  (cytosol)
   Genes: NODE_3_81889_82989
   KEGG R04893; MetaNetX MNXR109198

33. 3-Methoxy-4-hydroxyphenylglycolaldehyde:NAD+ oxidoreductase, EC 1.2.1.3, 1.1.1.70
   H2O + NAD + 3-Methoxy-4-hydroxyphenylglycolaldehyde ⇌ 2 H+ + NADH + Vanillylmandelic acid  (cytosol)
   Genes: NODE_4_387117_386086
   KEGG R04891; MetaNetX MNXR109196

34. L-Metanephrine:oxygen oxidoreductase (deaminating) (flavin-containing), EC 1.4.3.4, 1.4.3.9
   H2O + O2 + L-Metanephrine → H2O2 + Methanamine + 3-Methoxy-4-hydroxyphenylglycolaldehyde  (cytosol)
   Genes: NODE_3_81889_82989
   KEGG R04894; MetaNetX MNXR109199

35. 3-Hydroxykynurenamine:oxygen oxidoreductase(deaminating)(flavin-containing), EC 1.4.3.4, 1.4.3.9
   O2 + 3-Hydroxykynurenamine → H2O2 + NH3 + Quinoline-4,8-diol  (cytosol)
   Genes: NODE_3_81889_82989
   KEGG R04907; MetaNetX MNXR94907

36. 5-Hydroxykynurenamine:oxygen oxidoreductase(deaminating)(flavin-containing), EC 1.4.3.4, 1.4.3.9
   O2 + 5-Hydroxykynurenamine → H2O2 + NH3 + Quinoline-4,6-diol  (cytosol)
   Genes: NODE_3_81889_82989

37. Chloroacetaldehyde:NAD+ oxidoreductase, EC 1.2.1.3, 1.1.1.70
   H2O + NAD + 2-Chloroethanal ⇌ 2 H+ + NADH + Chloroacetic acid  (cytosol)
   Genes: NODE_4_387117_386086
   KEGG R05286; MetaNetX MNXR109457

38. Aldehyde:NAD+ oxidoreductase, EC 1.2.1.3, 1.1.1.70
   H2O + NAD + Perillaldehyde ⇌ 2 H+ + NADH + Perillic acid  (cytosol)
   Genes: NODE_4_387117_386086
   KEGG R06366; MetaNetX MNXR110183

39. 1-octanal dehydrogenase (NAD+), EC 1.2.1.3, 1.1.1.70
   H2O + NAD + octanal ⇌ 2 H+ + NADH + octanoate  (cytosol)
   Genes: NODE_4_387117_386086
   MetaNetX MNXR95760

40. fatty aldehyde dehydrogenase, EC 1.2.1.3, 1.1.1.70
   H2O + NAD + 1-Octanal ⇌ 2 H+ + NADH + octanoate  (cytosol)
   Genes: NODE_4_387117_386086

41. didemethylcitalopram:oxygen oxidoreductase(deaminating)(flavin-containing), EC 1.4.3.4, 1.4.3.9
   H2O + O2 + Didemethylcitalopram → H2O2 + NH3 + Citalopram aldehyde  (cytosol)
   Genes: NODE_3_81889_82989
   KEGG R08348; MetaNetX MNXR97217

42. Citalopram:oxygen oxidoreductase(deaminating)(flavin-containing), EC 1.4.3.4, 1.4.3.9
   H2O + O2 + Citalopram → H2O2 + Citalopram aldehyde + (CH3)2NH  (cytosol)
   Genes: NODE_3_81889_82989
   KEGG R08346; MetaNetX MNXR111897

43. Demethylcitalopram:oxygen oxidoreductase(deaminating)(flavin-containing), EC 1.4.3.4, 1.4.3.9
   H2O + O2 + Demethylcitalopram → H2O2 + Methanamine + Citalopram aldehyde  (cytosol)
   Genes: NODE_3_81889_82989
   KEGG R08347; MetaNetX MNXR111898

44. 3-Butyn-1-al:NAD+ oxidoreductase, EC 1.2.1.3, 1.1.1.70
   H2O + NAD + 3-Butyn-1-al ⇌ 2 H+ + NADH + 3-Butynoate  (cytosol)
   Genes: NODE_4_387117_386086

Genes: NODE_4_387117_386086, NODE_3_81889_82989